AGORA2 Helicobacter pylori B45: Arginine and proline metabolism
Organism: Helicobacter pylori B45
17 reactions and 13 genes.
Reactions are grouped by the subsystem they have in other AGORA2 strains.

1. 5-deoxyadenosine nuclosidase
   5-Deoxyadenosine + H2O → 5-deoxyribose + Adenine  (cytoplasm)

2. Adenosylmethionine Decarboxylase, EC 4.1.1.50
   S-Adenosyl-L-methionine + H+ → S-Adenosylmethioninamine + CO2  (cytoplasm)

3. amidase, EC 3.5.1.4
   4-Guanidinobutanamide + H2O → 4-Guanidinobutanoate + Ammonium  (cytoplasm)
   Genes: HPB45_RS06765

4. amidase, EC 3.5.1.4
   H2O + 2-Phenylacetamide → Ammonium + phenylacetate  (cytoplasm)
   Genes: HPB45_RS06765

5. amidase, EC 3.5.1.4
   Acetamide + H2O → Acetate + Ammonium  (cytoplasm)
   Genes: HPB45_RS06765

6. amidase, EC 3.5.1.4
   Acrylamide + H2O → acrylate + Ammonium  (cytoplasm)
   Genes: HPB45_RS06765

7. arginine decarboxylase, EC 4.1.1.19
   L-arginine + H+ → agmatinium(2+) + CO2  (cytoplasm)
   Genes: HPB45_RS00655

8. Agmantine deiminase, EC 3.5.3.12
   agmatinium(2+) + H2O → N-Carbamoylputrescine + Ammonium  (cytoplasm)
   Genes: HPB45_RS06065

9. L-Erythro-4-Hydroxyglutamate:2-Oxoglutarate Aminotransferase, EC 2.6.1.1
   2-Oxoglutarate + erythro-4-hydroxy-L-glutamate(1-) → 4-hydroxy-2-oxoglutarate(2-) + L-glutamate  (cytoplasm)
   Genes: HPB45_RS06325

10. 2-dehydro-3-deoxy-phosphogluconate aldolase, EC 4.1.2.14
   4-hydroxy-2-oxoglutarate(2-) ⇌ glyoxylate + Pyruvate  (cytoplasm)
   Genes: HPB45_RS03375 and HPB45_RS03375

11. methylthioadenosine nucleosidase, EC 3.2.2.16
   5-Methylthioadenosine + H2O → 5-Methylthio-D-ribose + Adenine  (cytoplasm)

12. ornithine transaminase, EC 2.6.1.13
   2-Oxoglutarate + Ornithine → L-Glutamate 5-semialdehyde + L-glutamate  (cytoplasm)

13. L-ProlineNADP+ 5-oxidoreductase, EC 1.5.1.2
   NADP+ + L-proline ⇌ 1-Pyrroline-5-carboxylate + 2 H+ + NADPH  (cytoplasm)
   Genes: HPB45_RS01055

14. L-ProlineNAD+ 5-Oxidoreductase, EC 1.5.1.2, 1.5.99.8
   NAD+ + L-proline → 1-Pyrroline-5-carboxylate + 2 H+ + NADH  (cytoplasm)
   Genes: HPB45_RS01055

15. Proline Dehydrogenase, EC 1.5.-.-, 1.5.99.8
   FAD + L-proline → 1-Pyrroline-5-carboxylate + FADH2 + H+  (cytoplasm)
   Genes: HPB45_RS06085

16. Proline dehydrogenase (trans-4-Hydroxy-L-proline), EC 1.5.99.8
   trans-4-hydroxy-L-proline + FAD ⇌ L-1-Pyrroline-3-hydroxy-5-carboxylate + FADH2 + H+  (cytoplasm)
   Genes: HPB45_RS06085

17. urease, EC 3.5.1.5
   H2O + 2 H+ + Urea → CO2 + 2 Ammonium  (cytoplasm)
   Genes: (HPB45_RS06175 and HPB45_RS06180 and HPB45_RS06180) or (HPB45_RS06160 and HPB45_RS06150 and HPB45_RS06165 and HPB45_RS06155)